Pathway: Degradation of aromatic compounds - Nostoc sp. CENA543
KEGG pathway noe01220
Organism: Nostoc sp. CENA543 (Prokaryotes > Bacteria > Cyanobacteriota > Nostoc)
The steps and any description are KEGG's general ones. This genome's genes are matched to them by orthology.
Class: Pathway map

Microorganisms are known to be capable of degrading diverse chemical substances including man-made chemicals in the environment that are mostly aromatic compounds. This diagram illustrates combination patterns of reaction modules for biodegradation of aromatic compounds, consisting of three main types of ring dihydroxylation modules, followed by meta- or ortho-cleavage modules, together with an optional preprocessing module for converting methyl group to carboxyl group on the aromatic ring.

Reactions:
2-Hydroxymuconate <=> gamma-Oxalocrotonate (R03966, EC 5.3.2.6). Catalysed by 4-oxalocrotonate tautomerase: CLI64_18660.
2-Hydroxy-5-methyl-cis,cis-muconate <=> 2-Oxo-5-methyl-cis-muconate (R05389, EC 5.3.2.6). Catalysed by 4-oxalocrotonate tautomerase: CLI64_18660.
Phenol => 4-Hydroxybenzoate. 4-Hydroxybenzoate <=> Phenol + CO2 (R01238, EC 4.1.1.61). Catalysed by flavin prenyltransferase: CLI64_27140.
1-Hydroxymethylnaphthalene => 1-Naphthaldehyde. 1-Hydroxymethylnaphthalene + NAD+ <=> 1-Naphthaldehyde + NADH + H+ (R06917, EC 1.1.1.1). Catalysed by S-(hydroxymethyl)glutathione dehydrogenase / alcohol dehydrogenase: CLI64_02830; alcohol dehydrogenase, propanol-preferring: CLI64_04570.
(2-Naphthyl)methanol => 2-Naphthaldehyde. (2-Naphthyl)methanol + NAD+ <=> 2-Naphthaldehyde + NADH + H+ (R06927, EC 1.1.1.1). Catalysed by S-(hydroxymethyl)glutathione dehydrogenase / alcohol dehydrogenase: CLI64_02830; alcohol dehydrogenase, propanol-preferring: CLI64_04570.
